Lysine degradation in Acidaminococcus sp. CAG:542 (metagenomic species pangenome msp_0744)
Subsystem of Gut microbiome atlas model msp_0744, a genome-scale metabolic model of Acidaminococcus sp. CAG:542 (metagenomic species pangenome msp_0744). It holds 4 reactions.
The model file names no subsystems; reactions are grouped by the subsystem or pathway that their identifiers have in BiGG, VMH, KEGG or MetaCyc, so a group may be only a fragment of its pathway.

- L-Lysine + H+ → CO2 + Cadaverine in the cytosol. L-Lysine carboxy-lyase (EC 4.1.1.18), no gene assigned.
- H2O + NAD + 5-Oxopentanoate → NADH + 2 H+ + Glutarate in the cytosol. glutarate-semialdehyde:NAD+ oxidoreductase (EC 1.2.1.20), no gene assigned.
- H2O + NAD + 4-Trimethylammoniobutanal → NADH + 2 H+ + gamma-butyrobetaine in the cytosol. 4-Trimethylammoniobutanal:NAD+ 1-oxidoreductase (EC 1.2.1.3, 1.2.1.47), no gene assigned.
- Glycine + 4-Trimethylammoniobutanal ⇌ 3-Hydroxy-N6,N6,N6-trimethyl-L-lysine in the cytosol. 5,10-Methylenetetrahydrofolate:glycine hydroxymethyltransferase (EC 2.1.2.1, 4.1.2.-), no gene assigned.